Amino sugar and nucleotide sugar metabolism in Acidaminococcus fermentans (metagenomic species pangenome msp_0696)
Subsystem of Gut microbiome atlas model msp_0696, a genome-scale metabolic model of Acidaminococcus fermentans (metagenomic species pangenome msp_0696). It holds 16 reactions.
The model file names no subsystems; reactions are grouped by the subsystem or pathway that their identifiers have in BiGG, VMH, KEGG or MetaCyc, so a group may be only a fragment of its pathway.

1. Hexosaminidase (rxn00016), EC 3.2.1.52
   H2O + Chitobiose => 2 N-Acetyl-D-glucosamine  (cytosol)

2. CTP:N-acylneuraminate cytidylyltransferase (rxn00827), EC 2.7.7.43
   CTP + Neu5Ac => PPi + CMP-N-acetylneuraminate  (cytosol)

3. D-Glucosamine 1-phosphate 1,6-phosphomutase (rxn01485), EC 5.4.2.10, 5.4.2.2
   D-Glucosamine1-phosphate <=> D-Glucosamine phosphate  (cytosol)

4. CTP:N-acylneuraminate cytidylyltransferase (rxn02943), EC 2.7.7.43
   CTP + NeuNGc => PPi + CMP-NeuNGc  (cytosol)

5. Acetyl-CoA:D-glucosamine-1-phosphate N-acetyltransferase (rxn03638), EC 2.3.1.157, 2.3.1.4
   Acetyl-CoA + D-Glucosamine1-phosphate => CoA + H+ + N-Acetyl-D-glucosamine1-phosphate  (cytosol)

6. UTP:N-acetyl-alpha-D-glucosamine-1-phosphate uridylyltransferase (rxn00293), EC 2.7.7.23
   UTP + N-Acetyl-D-glucosamine1-phosphate <=> PPi + UDP-N-acetylglucosamine  (cytosol)

7. UDP-N-acetyl-D-glucosamine 4-epimerase (rxn00295), EC 5.1.3.7
   UDP-N-acetylglucosamine <=> UDP-N-acetyl-D-galactosamine  (cytosol)

8. rxn04703, EC 1.1.1.-
   H2O + 2 NAD + UDP-N-acetyl-D-galactosamine => 2 NADH + 3 H+ + UDP-N-acetyl-D-galactosaminuronic acid  (cytosol)

9. UDP-N-acetyl-D-glucosamine 2-epimerase (rxn00297), EC 5.1.3.14
   UDP-N-acetylglucosamine <=> UDP-N-acetyl-D-mannosamine  (cytosol)

10. rxn01953, EC 3.1.4.-, 5.1.3.14
   H2O + UDP-N-acetyl-D-mannosamine => UDP + N-Acetyl-D-mannosamine  (cytosol)

11. Phosphoenolpyruvate:UDP-N-acetyl-D-glucosamine (rxn00461), EC 2.5.1.7
   UDP-N-acetylglucosamine + Phosphoenolpyruvate <=> Phosphate + H+ + UDP-N-acetylglucosamine enolpyruvate  (cytosol)

12. UDP-N-acetylmuramate:NADP+ oxidoreductase (rxn02284), EC 1.1.1.158
   NADH + H+ + UDP-N-acetylglucosamine enolpyruvate => NAD + UDP-MurNAc  (cytosol)

13. UDP-N-acetylmuramate:NADP+ oxidoreductase (rxn02285), EC 1.1.1.158
   NADPH + H+ + UDP-N-acetylglucosamine enolpyruvate => NADP + UDP-MurNAc  (cytosol)

14. Protein-N(pai)-phosphohistidine:sugar N(pai)-phosphotransferase (rxn14191), EC 2.7.1.69
   N-Acetylmuramate + Protein N-pros-phosphohistidine <=> Protein histidine + MurNAc 6-phosphate  (cytosol)

15. N-acetylmuramate 6-phosphate hydrolase (rxn08044), EC 4.2.1.126
   H2O + MurNAc 6-phosphate => D-Lactate + N-Acetyl-D-glucosamine 6-phosphate  (cytosol)

16. N-Acetyl-D-glucosamine-6-phosphate amidohydrolase (rxn01484), EC 3.5.1.25
   H2O + N-Acetyl-D-glucosamine 6-phosphate => Acetate + D-Glucosamine phosphate  (cytosol)